bin6.mdl (vicru93/Community-scale-metabolic-modelling-in-AD): D-Glutamine and D-glutamate metabolism
Organism: an organism or community that the file does not name
3 reactions and 4 genes.
The model file names no subsystems; reactions are grouped by the subsystem or pathway that their identifiers have in BiGG, VMH, KEGG or MetaCyc, so a group may be only a fragment of its pathway.

reaction | equation | compartment | EC | gene rule | PMID
rxn02286_c0: UDP-N-acetylmuramate:L-alanine ligase (ADP-forming) | ATP + L-Alanine + UDP-MurNAc => ADP + Phosphate + H+ + UDP-N-acetylmuramoyl-L-alanine | cytosol | 6.3.2.8 | bin6.fa_assembly.RAST.CDS.2576 and bin6.fa_assembly.RAST.CDS.2576_mRNA | -
rxn02008_c0: UDP-N-acetylmuramoyl-L-alanine:D-glutamate ligase(ADP-forming) | ATP + D-Glutamate + UDP-N-acetylmuramoyl-L-alanine => ADP + Phosphate + H+ + UDP-N-acetylmuramoyl-L-alanyl-D-glutamate | cytosol | 6.3.2.9 | bin6.fa_assembly.RAST.CDS.1845_mRNA and bin6.fa_assembly.RAST.CDS.1845 | -
rxn00193_c0: glutamate racemase | L-Glutamate => D-Glutamate | cytosol | 5.1.1.3 | - | -